One subsystem of Model Exported from COBRA Toolbox (FLAGlab/MetaPeNTACore), a genome-scale metabolic model of an organism or community that the file does not name: 3 reactions and 2 genes.
The model file names no subsystems; reactions are grouped by the subsystem or pathway that their identifiers have in BiGG, VMH, KEGG or MetaCyc, so a group may be only a fragment of its pathway.

1. pyridoxamine-5'-phosphate phosphohydrolase, EC 3.1.3.74
   H2O + pyridoxamine 5'-phosphate -> phosphate + pyridoxamine  (cytosol)

2. pyridoxine-5'-phosphate phosphohydrolase, EC 3.1.3.74
   H2O + pyridoxine 5'-phosphate -> phosphate + pyridoxine  (cytosol)

3. Pyridoxine:NADP+ 4-oxidoreductase, EC 1.1.1.65
   NADP+ + pyridoxine <-> H+ + NADPH + pyridoxal  (cytosol)
   Genes: G_PHVUL.009G049500 [PHVUL.009G049500] or G_PHVUL.006G028400 [PHVUL.006G028400]

Genes: G_PHVUL.009G049500, G_PHVUL.006G028400

Subsystem: pyridoxal 5'-phosphate salvage II (plants)